Nostoc-punctiforme (paromita98/RECONSTRUCTION-OF-GENOME-SCALE-METABOLIC-MODEL): D-galacturonate degradation I
Organism: Nostoc punctiforme
9 reactions and 1 gene.

- Glucuronate <=> D-Fructuronate in the cytosol. D-glucuronate aldose-ketose-isomerase (EC 5.3.1.12), encoded by NC_010628_1_6594600_6596012.
- beta-D-Glucuronic acid <=> D-Fructuronate in the cytosol. D-glucuronate aldose-ketose-isomerase (EC 5.3.1.12), encoded by NC_010628_1_6594600_6596012.
- ATP + 2-keto-3-deoxygluconate => H+ + ADP + 2-Keto-3-deoxy-6-phosphogluconate in the cytosol. ATP:2-dehydro-3-deoxy-D-gluconate 6-phosphotransferase (EC 2.7.1.178, 2.7.1.45), no gene assigned.
- 2-Keto-3-deoxy-6-phosphogluconate <=> Pyruvate + Glyceraldehyde3-phosphate in the cytosol. 2-dehydro-3-deoxy-D-gluconate-6-phosphate D-glyceraldehyde-3-phosphate-lyase (EC 4.1.2.55, 4.1.2.14), no gene assigned.
- 2-Dehydro-3-deoxy-D-galactonate 6-phosphate <=> Pyruvate + Glyceraldehyde3-phosphate in the cytosol. 2-dehydro-3-deoxy-D-galactonate-6-phosphate D-glyceraldehyde-3-phosphate-lyase (pyruvate-forming) (EC 4.1.2.55, 4.1.2.14), no gene assigned.
- (2R)-2-hydroxy-4-oxopentanedioate <=> Pyruvate + Glyoxalate in the cytosol. D-4-Hydroxy-2-oxoglutarate glyoxylate-lyase (EC 4.1.2.55, 4.1.2.14), no gene assigned.
- D-Galacturonate <=> D-Tagaturonate in the cytosol. D-Galacturonate aldose-ketose-isomerase (EC 5.3.1.12), encoded by NC_010628_1_6594600_6596012.
- galacturonate <=> D-Tagaturonate in the cytosol. D-Galacturonate aldose-ketose-isomerase (EC 5.3.1.12), encoded by NC_010628_1_6594600_6596012.
- ATP + 2-keto-3-deoxygluconate => H+ + ADP + 2-Dehydro-3-deoxy-D-galactonate 6-phosphate in the cytosol. ATP:2-dehydro-3-deoxy-D-gluconate 6-phosphotransferase (EC 2.7.1.178, 2.7.1.45), no gene assigned.